KBase model GCF_000294515.1: Pantothenate and CoA biosynthesis
Organism: Nocardiopsis alba ATCC BAA-2165
11 reactions and 10 genes.
The model file names no subsystems; reactions are grouped by the subsystem or pathway that their identifiers have in BiGG, VMH, KEGG or MetaCyc, so a group may be only a fragment of its pathway.

1. ATP:pantothenate 4'-phosphotransferase (rxn12510_c0), EC 2.7.1.33
   ATP + PAN ⇌ ADP + H+ + 4-phosphopantothenate  (cytosol)
   Genes: B005_RS11675 or (B005_RS20580 and B005_RS05955)
   KEGG R03018

2. (R)-4'-Phosphopantothenate:L-cysteine ligase (rxn09177_c0), EC 6.3.2.5
   CTP + L-Cysteine + 4-phosphopantothenate → PPi + CMP + 2 H+ + (R)-4'-Phosphopantothenoyl-L-cysteine  (cytosol)
   Genes: B005_RS00240
   KEGG R04231

3. N-[(R)-4'-Phosphopantothenoyl]-L-cysteine carboxy-lyase (rxn02341_c0), EC 4.1.1.36
   H+ + (R)-4'-Phosphopantothenoyl-L-cysteine → CO2 + Phosphopantetheine  (cytosol)
   Genes: B005_RS00240
   KEGG R03269

4. ATP:pantetheine-4'-phosphate adenylyltransferase (rxn02175_c0), EC 2.7.7.3
   ATP + Phosphopantetheine ⇌ PPi + Dephospho-CoA  (cytosol)
   Genes: B005_RS13825
   KEGG R03035

5. ATP:dephospho-CoA 3'-phosphotransferase (rxn00100_c0), EC 2.7.1.24
   ATP + Dephospho-CoA → ADP + CoA + H+  (cytosol)
   Genes: B005_RS17625
   KEGG R00130

6. (R)-4'-Phosphopantothenate:L-cysteine ligase (rxn12512_c0), EC 6.3.2.5, 6.3.2.51
   ATP + L-Cysteine + 4-phosphopantothenate → PPi + AMP + 2 H+ + (R)-4'-Phosphopantothenoyl-L-cysteine  (cytosol)
   Genes: B005_RS00240
   KEGG R04230

7. (R)-Pantoate:NADP+ 2-oxidoreductase (rxn01790_c0), EC 1.1.1.169
   NADP + Pantoate ⇌ NADPH + H+ + 2-Dehydropantoate  (cytosol)
   Genes: B005_RS13595 or B005_RS19105
   KEGG R02472

8. 5,10-Methylenetetrahydrofolate:3-methyl-2-oxobutanoate hydroxymethyltransferase (rxn00912_c0), EC 2.1.2.11
   H2O + 3-Methyl-2-oxobutanoate + 5-10-Methylenetetrahydrofolate ⇌ Tetrahydrofolate + 2-Dehydropantoate  (cytosol)
   Genes: B005_RS00735
   KEGG R01226

9. 2,3-Dihydroxy-3-methylbutanoate:NADP+ oxidoreductase (isomerizing) (rxn02186_c0), EC 1.1.1.86
   NADPH + H+ + ALCTT ⇌ NADP + 2,3-Dihydroxy-isovalerate  (cytosol)
   Genes: B005_RS13595
   KEGG R03051

10. 2,3-Dihydroxy-3-methylbutanoate hydro-lyase (rxn00898_c0), EC 4.2.1.9
   2,3-Dihydroxy-isovalerate → H2O + 3-Methyl-2-oxobutanoate  (cytosol)
   Genes: B005_RS02395
   KEGG R01209

11. CoA:apo-[acyl-carrier-protein] pantetheinephosphotransferase (rxn06023_c0), EC 2.7.8.-, 2.7.8.7
   CoA + apo-ACP → Adenosine 3-5-bisphosphate + ACP  (cytosol)
   KEGG R01625

Genes: B005_RS00240, B005_RS02395, B005_RS17625, B005_RS13825, B005_RS11675, B005_RS20580, B005_RS05955, B005_RS13595, B005_RS19105, B005_RS00735